One subsystem of AGORA2 Parabacteroides sp ASF519, a genome-scale metabolic model of Parabacteroides sp ASF519, version 2.01: 9 reactions and 8 genes.
Reactions are grouped by the subsystem they have in other AGORA2 strains.

1. 4-amino-5-hydroxymethyl-2-methylpyrimidine synthetase
   5-amino-1-(5-phospho-D-ribosyl)imidazole + H2O => 4-Amino-5-hydroxymethyl-2-methylpyrimidine + glycolaldehyde + 0.5 O2 + phosphate  (cytoplasm)
   Genes: C825_RS22860

2. hydroxymethylpyrimidine kinase (ATP), EC 2.7.1.49
   4-Amino-5-hydroxymethyl-2-methylpyrimidine + ATP => 4-Amino-2-methyl-5-phosphomethylpyrimidine + ADP + H+  (cytoplasm)
   Genes: C825_RS22875

3. phosphomethylpyrimidine kinase, EC 2.7.4.7
   4-Amino-2-methyl-5-phosphomethylpyrimidine + ATP => 2-Methyl-4-amino-5-hydroxymethylpyrimidine diphosphate + ADP  (cytoplasm)
   Genes: C825_RS22875

4. thiamine-phosphate diphosphorylase, EC 2.5.1.3
   2-Methyl-4-amino-5-hydroxymethylpyrimidine diphosphate + 4-Methyl-5-(2-phosphoethyl)-thiazole + H+ => Diphosphate + Thiamin monophosphate  (cytoplasm)
   Genes: C825_RS22870 or C825_RS22865

5. thiamine-phosphate kinase, EC 2.7.4.16
   ATP + Thiamin monophosphate => ADP + Thiamine diphosphate  (cytoplasm)
   Genes: C825_RS03605

6. 4-amino-2-methyl-5-phosphomethylpyrimidine synthetase
   5-amino-1-(5-phospho-D-ribosyl)imidazole + H2O + NAD+ => 4-Amino-2-methyl-5-phosphomethylpyrimidine + 2 Formate + 3 H+ + NADH  (cytoplasm)

7. hydroxyethylthiazole kinase, EC 2.7.1.50
   4-Methyl-5-(2-hydroxyethyl)-thiazole + ATP => 4-Methyl-5-(2-phosphoethyl)-thiazole + ADP + H+  (cytoplasm)
   Genes: C825_RS00425

8. thiazole phosphate synthesis
   ATP + L-cysteine + 1-deoxy-D-xylulose 5-phosphate + L-tyrosine => 4-Hydroxy-benzyl alcohol + 4-Methyl-5-(2-phosphoethyl)-thiazole + L-alanine + AMP + CO2 + H2O + H+ + Diphosphate  (cytoplasm)
   Genes: unknown genes and C825_RS15995 and unknown gene

9. Thiamin Pyrophosphokinase (Ec 2.7.6.2)
   ATP + Thiamin => AMP + H+ + Thiamine diphosphate  (cytoplasm)
   Genes: C825_RS13600

Subsystem: Thiamine metabolism